Lipid & Cell Wall Metabolism in an organism or community that the file does not name
Subsystem of bin_37_operams (gzampieri/coco_paper), a genome-scale metabolic model of an organism or community that the file does not name. It holds 28 reactions and 15 genes.
The model file names no subsystems; reactions are grouped by the subsystem or pathway that their identifiers have in BiGG, VMH, KEGG or MetaCyc, so a group may be only a fragment of its pathway.

- H+ + R 5 Diphosphomevalonate → CO2 + Methyl-3-hydroxyl diphosphate in the cytosol. DPMVD2, no gene assigned.
- Isopentenyl diphosphate + Methyl-3-hydroxyl diphosphate → Diphosphate + 3-hydroxy-geranyl diphsophate in the cytosol. DMATT2, encoded by bin_37_operams__2_219.
- Isopentenyl diphosphate + 3-hydroxy-geranyl diphsophate → Diphosphate + 3-hydroxy-farnesyl diphosphate in the cytosol. GRTT2, encoded by bin_37_operams__1_24 or bin_37_operams__2_219 or bin_37_operams__8_95.
- Isopentenyl diphosphate + 3-hydroxy-farnesyl diphosphate → Diphosphate + 3-hydroxy-geranylgeranyl diphosphate in the cytosol. FRTT2, encoded by bin_37_operams__1_24 or bin_37_operams__2_370 or bin_37_operams__8_95.
- (S)-3-O-geranylgeranylglyceryl phosphate + 3-hydroxy-geranylgeranyl diphosphate → Diphosphate + 2-O-(3'-hydroxy)geranyl-3-O-geranyl-sn-glycerol in the cytosol. DGGGPS2, no gene assigned.
- CTP + H+ + 2-O-(3'-hydroxy)geranyl-3-O-geranyl-sn-glycerol → Diphosphate + CDP-2-O-(3'-hydroxy)geranyl-3-O-geranyl-sn-glycerol in the cytosol. CDGGGS2, no gene assigned.
- Glycerol 1-phosphate + CDP-2-O-(3'-hydroxy)geranyl-3-O-geranyl-sn-glycerol → CMP + H+ + 2-O-(3'-hydroxy)geranyl-3-O-geranyl-sn-glycerol-1-phospho-3'-sn-glycerol phosphate in the cytosol. CDGGGPP4, encoded by bin_37_operams__9_56.
- H2O + 2-O-(3'-hydroxy)geranyl-3-O-geranyl-sn-glycerol-1-phospho-3'-sn-glycerol phosphate → Phosphate + 2-O-(3'-hydroxy)geranyl-3-O-geranyl-sn-glycerol-1-phospho-3'-sn-glycerol in the cytosol. DGGPGP2, encoded by bin_37_operams__3_260.
- 7 H+ + 7 NADPH + 2-O-(3'-hydroxy)geranyl-3-O-geranyl-sn-glycerol-1-phospho-3'-sn-glycerol → 7 NADP+ + 2-O-(3'-hydroxy)phytanyl-3-O-phytanyl-sn-glycerol-1-phospho-3'-sn-glycerol in the cytosol. HATGH, encoded by bin_37_operams__2_348 or bin_37_operams__2_349 or bin_37_operams__4_115.
- L-Serine + CDP-2-O-(3'-hydroxy)geranyl-3-O-geranyl-sn-glycerol → CMP + H+ + 2-O-(3'-hydroxy)geranyl-3-O-geranyl-sn-glyceroserine in the cytosol. CDGGGSAT2, encoded by bin_37_operams__6_63.
- 7 H+ + 7 NADPH + 2-O-(3'-hydroxy)geranyl-3-O-geranyl-sn-glyceroserine → 7 NADP+ + 2-O-(3'-hydroxy)phytanyl-3-O-phytanyl-sn-glycero-l-phosphoserine in the cytosol. HATSH, encoded by bin_37_operams__2_348 or bin_37_operams__2_349 or bin_37_operams__4_115.
- H+ + 2-O-(3'-hydroxy)phytanyl-3-O-phytanyl-sn-glycero-l-phosphoserine → CO2 + 2-O-(3'-hydroxy)phytanyl-3-O-phytanyl-sn-glycero-l-phosphoethanolamine in the cytosol. HASD, encoded by bin_37_operams__6_64.
- Myo-Inositol + CDP-2-O-(3'-hydroxy)geranyl-3-O-geranyl-sn-glycerol → CMP + H+ + 2-O-(3'hydroxy)geranyl-3-O-geranyl-sn-glycero-1-phospho-myo-inositol in the cytosol. CDGGIPT2, encoded by bin_37_operams__9_92.
- 7 H+ + 7 NADPH + 2-O-(3'hydroxy)geranyl-3-O-geranyl-sn-glycero-1-phospho-myo-inositol → 7 NADP+ + 2-O-(3'-hydroxyl)phytanyl-3-O-phytanyl-sn-glycero-1-phospho-myo-inositol in the cytosol. HATIH, encoded by bin_37_operams__2_348 or bin_37_operams__2_349 or bin_37_operams__4_115.
- Dihydroxyacetone phosphate + H+ + NADH ⇌ NAD+ + Glycerol 1-phosphate in the cytosol. G1PDH, encoded by bin_37_operams__8_66.
- Glycerol 1-phosphate + CDP-2,3-digeranylgeranyl-sn-glycerol → CMP + H+ + 2,3-di-O-geranyl-sn-glycerol-1-phospho-3'-sn-glycerol phosphate in the cytosol. CDGGGPP3, encoded by bin_37_operams__9_56.
- H2O + 2,3-di-O-geranyl-sn-glycerol-1-phospho-3'-sn-glycerol phosphate → Phosphate + 2,3-di-O-geranyl-sn-glycerol-1-phospho-3'-sn-glycerol in the cytosol. DGGPGP, encoded by bin_37_operams__3_260.
- 8 H+ + 8 NADPH + 2,3-di-O-geranyl-sn-glycerol-1-phospho-3'-sn-glycerol → 8 NADP+ + 2,3-di-O-phytanyl-sn-glycerol-1-phospho-3'-sn-glycerol in the cytosol. ATGH, encoded by bin_37_operams__2_348 or bin_37_operams__2_349 or bin_37_operams__4_115.
- Geranylgeranyl diphosphate + Glycerol 1-phosphate → Diphosphate + (S)-3-O-geranylgeranylglyceryl phosphate in the cytosol. GGGPS, encoded by bin_37_operams__1_232.
- Geranylgeranyl diphosphate + (S)-3-O-geranylgeranylglyceryl phosphate → Diphosphate + Digeranylgeranylglyceryl phosphate in the cytosol. DGGGPS, no gene assigned.
- CTP + H+ + Digeranylgeranylglyceryl phosphate → Diphosphate + CDP-2,3-digeranylgeranyl-sn-glycerol in the cytosol. CDGGGS, no gene assigned.
- L-Serine + CDP-2,3-digeranylgeranyl-sn-glycerol → CMP + H+ + 2,3-di-O-geranylgeranyl-sn-glyceroserine in the cytosol. CDGGGSAT, encoded by bin_37_operams__6_63.
- 8 H+ + 8 NADPH + 2,3-di-O-geranylgeranyl-sn-glyceroserine → 8 NADP+ + 2,3-O-phytanyl-sn-glycero-1-phosphoserine in the cytosol. ATSH, encoded by bin_37_operams__2_348 or bin_37_operams__2_349 or bin_37_operams__4_115.
- H+ + 2,3-O-phytanyl-sn-glycero-1-phosphoserine → CO2 + 2,3-O-phytanyl-sn-glycero-1-phosphoethanolamine in the cytosol. ASD, encoded by bin_37_operams__6_64.
- Myo-Inositol + CDP-2,3-digeranylgeranyl-sn-glycerol → CMP + H+ + 2,3-di-O-geranyl-sn-glycero-1-phospho-myo-inositol in the cytosol. CDGGIPT, encoded by bin_37_operams__9_92.
- 8 H+ + 8 NADPH + 2,3-di-O-geranyl-sn-glycero-1-phospho-myo-inositol → 8 NADP+ + 2,3-O-phytanyl-sn-glycero-1-phospho-myo-inositol in the cytosol. ATIH, encoded by bin_37_operams__2_348 or bin_37_operams__2_349 or bin_37_operams__4_115.
- UDP-N-acetyl-D-glucosamine + 2,3-O-phytanyl-sn-glycero-1-phospho-myo-inositol → H+ + UDP + N-Acetyl-D-glucosaminyl archaetidylinositol in the cytosol. AGAIAGT, encoded by bin_37_operams__1_472.
- H2O + N-Acetyl-D-glucosaminyl archaetidylinositol → Acetate + Glucosaminyl archaetidyl-myo-inositol in the cytosol. AGAID, no gene assigned.